One subsystem of KBase model GCF_000008365.1, a genome-scale metabolic model of Mycoplasma mobile 163K: 7 reactions and 6 genes.
The model file names no subsystems; reactions are grouped by the subsystem or pathway that their identifiers have in BiGG, VMH, KEGG or MetaCyc, so a group may be only a fragment of its pathway.

reaction | equation | compartment | EC | gene rule | PMID
2-Deoxy-D-ribose 1-phosphate 1,5-phosphomutase | deoxyribose-1-phosphate <-> deoxyribose-5-phosphate | cytosol | 5.4.2.7 | MMOB_RS01715 | -
2-deoxy-D-ribose-5-phosphate acetaldehyde-lyase (D-glyceraldehyde-3-phosphate-forming) | deoxyribose-5-phosphate <-> Acetaldehyde + Glyceraldehyde3-phosphate | cytosol | 4.1.2.4 | MMOB_RS02920 | -
Sedoheptulose-7-phosphate:D-glyceraldehyde-3-phosphate glycolaldehyde transferase | Glyceraldehyde3-phosphate + Sedoheptulose7-phosphate <-> ribose-5-phosphate + D-Xylulose5-phosphate | cytosol | 2.2.1.1 | MMOB_RS03000 | -
D-ribose-5-phosphate aldose-ketose-isomerase | ribose-5-phosphate <-> D-Ribulose5-phosphate | cytosol | 5.3.1.6 | MMOB_RS01980 | -
D-Ribulose-5-phosphate 3-epimerase | D-Ribulose5-phosphate <-> D-Xylulose5-phosphate | cytosol | 5.1.3.1 | MMOB_RS03040 | -
ATP:D-ribose-5-phosphate diphosphotransferase | ATP + ribose-5-phosphate <-> AMP + H+ + PRPP | cytosol | 2.7.6.1 | MMOB_RS03065 | -
D-Ribose 1,5-phosphomutase | Ribose 1-phosphate <-> ribose-5-phosphate | cytosol | 5.4.2.2, 5.4.2.7 | MMOB_RS01715 | -

Genes: MMOB_RS01980, MMOB_RS03040, MMOB_RS01715, MMOB_RS02920, MMOB_RS03065, MMOB_RS03000

Subsystem: Pentose phosphate pathway